Cardiolipin Biosynthesis CL(10:0/20:0/i-22:0/a-25:0) (SMP0600902)

Organism: Rattus norvegicus
Category: Metabolite Pathway / Metabolic
Propagated by homology from SMP0179041

Summary:
Cardiolipin (CL) is an important component of the inner mitochondrial membrane where it constitutes about 20% of the total lipid composition. It is essential for the optimal function of numerous enzymes that are involved in mitochondrial energy metabolism (Wikipedia). Cardiolipin biosynthesis occurs mainly in the mitochondria, but there also exists an alternative synthesis route for CDP-diacylglycerol that takes place in the endoplasmic reticulum. This second route may supplement this pathway. All membrane-localized enzymes are coloured dark green in the image. First, dihydroxyacetone phosphate (or glycerone phosphate) from glycolysis is used by the cytosolic enzyme glycerol-3-phosphate dehydrogenase [NAD(+)] to synthesize sn-glycerol 3-phosphate. Second, the mitochondrial outer membrane enzyme glycerol-3-phosphate acyltransferase esterifies an acyl-group to the sn-1 position of sn-glycerol 3-phosphate to form 1-acyl-sn-glycerol 3-phosphate (lysophosphatidic acid or LPA). Third, the enzyme 1-acyl-sn-glycerol-3-phosphate acyltransferase converts LPA into phosphatidic acid (PA or 1,2-diacyl-sn-glycerol 3-phosphate) by esterifying an acyl-group to the sn-2 position of the glycerol backbone. PA is then transferred to the inner mitochondrial membrane to continue cardiolipin synthesis. Fourth, magnesium-dependent phosphatidate cytidylyltransferase catalyzes the conversion of PA into CDP-diacylglycerol. Fifth, CDP-diacylglycerol--glycerol-3-phosphate 3-phosphatidyltransferase synthesizes phosphatidylglycerophosphate (PGP). Sixth, phosphatidylglycerophosphatase and protein-tyrosine phosphatase dephosphorylates PGP to form phosphatidylglycerol (PG). Last, cardiolipin synthase catalyzes the synthesis of cardiolipin by transferring a phosphatidyl group from a second CDP-diacylglycerol to PG. It requires a divalent metal cation cofactor.

References:
PMID 15057822, PMID 22673903, PMID 15489334, PMID 15632090